biotin biosynthesis I in [Eubacterium] siraeum DSM 15702
Subsystem of . (ModelSEED/MicrobiomeNotebooks), a genome-scale metabolic model of [Eubacterium] siraeum DSM 15702. It holds 6 reactions and 4 genes.
The model file names no subsystems; reactions are grouped by the subsystem or pathway that their identifiers have in BiGG, VMH, KEGG or MetaCyc, so a group may be only a fragment of its pathway.

1. 3-oxo-glutaryl-[acp] methyl ester synthase
   Malonyl-acyl-carrierprotein- + Malonyl-acp-methyl-ester <-> CO2 + ACP + 3-Ketoglutaryl-ACP-methyl-ester  (cytosol)
   Genes: EIBLKL_11810

2. 3-oxo-glutaryl-[acp] methyl ester reductase, EC 1.1.1.100
   NADPH + H+ + 3-Ketoglutaryl-ACP-methyl-ester <-> NADP + 3-Hydroxyglutaryl-ACP-methyl-ester  (cytosol)
   Genes: EIBLKL_11815

3. RXN-11477, EC 4.2.1.59
   3-Hydroxyglutaryl-ACP-methyl-ester -> H2O + Enoylglutaryl-ACP-methyl-esters  (cytosol)
   Genes: EIBLKL_11800

4. 3-oxo-pimeloyl-[acp] methyl ester reductase, EC 1.1.1.100
   NADPH + H+ + 3-Ketopimeloyl-ACP-methyl-esters <-> NADP + 3-hydroxypimeloyl-ACP-methyl-esters  (cytosol)
   Genes: EIBLKL_11815 or EIBLKL_11815

5. RXN-11481, EC 4.2.1.59
   3-hydroxypimeloyl-ACP-methyl-esters -> H2O + Enoylpimeloyl-ACP-methyl-esters  (cytosol)
   Genes: EIBLKL_11800

6. RXN-11482, EC 1.3.1.10
   NADPH + H+ + Enoylpimeloyl-ACP-methyl-esters <-> NADP + O-[S-(6-methoxycarbonylhexanoyl)pantetheine-4'-phosphoryl]-L-serine(1-) residue  (cytosol)
   Genes: EIBLKL_11820